One subsystem of AGORA2 Streptococcus pneumoniae CGSP14, a genome-scale metabolic model of Streptococcus pneumoniae CGSP14, version 2.01: 4 reactions and 4 genes.

1. Adenine Phosphoribosyltransferase, EC 2.4.2.7, 2.4.2.8
   Adenine + 5-Phospho-alpha-D-ribose 1-diphosphate → AMP + Diphosphate  (cytosol)
   Genes: SPCG_RS08080
   Rhea 16612; KEGG R00190; MetaNetX MNXR95482

2. Guanine Phosphoribosyltransferase, EC 2.4.2.22, 2.4.2.7, 2.4.2.8
   Guanine + 5-Phospho-alpha-D-ribose 1-diphosphate → GMP + Diphosphate  (cytosol)
   Genes: SPCG_RS00060
   Rhea 25427; KEGG R01229; MetaNetX MNXR100409

3. Hypoxanthine Phosphoribosyltransferase (Hypoxanthine), EC 2.4.2.8
   Hypoxanthine + 5-Phospho-alpha-D-ribose 1-diphosphate → IMP + Diphosphate  (cytosol)
   Genes: SPCG_RS00060
   Rhea 17976; KEGG R01132; MetaNetX MNXR100752

4. uracil phosphoribosyltransferase, EC 2.4.2.9
   5-Phospho-alpha-D-ribose 1-diphosphate + uracil → Diphosphate + UMP  (cytosol)
   Genes: SPCG_RS06430 and (SPCG_RS03635 or SPCG_RS06430)
   KEGG R00966; MetaNetX MNXR105142

Subsystem: Nucleotide salvage pathway